One subsystem of Model Exported from COBRA Toolbox (hongzhonglu/yeast_GEM_multi_omics_analysis), a genome-scale metabolic model of Saccharomyces cerevisiae S288C: 40 reactions.

1. ceramide-2' (sphinganine:n-C24:0OH) transport
   ceramide-2' (C24) (s_0487) ⇌ ceramide-2' (C24) (s_0488)  (cytoplasm)

2. ceramide-2' (sphinganine:n-C26:0OH) transport
   ceramide-2' (C26) (s_0490) ⇌ ceramide-2' (C26) (s_0491)  (cytoplasm)

3. ceramide-3 (Phytosphingosine:n-C24:0OH) transport
   ceramide-3 (C24) (s_0493) ⇌ ceramide-3 (C24) (s_0494)  (cytoplasm)

4. ceramide-3 (Phytosphingosine:n-C26:0OH) transport
   ceramide-3 (C26) (s_0496) ⇌ ceramide-3 (C26) (s_0497)  (cytoplasm)

5. ceramide transport
   ceramide-1 (C24) (s_0476) ⇌ ceramide-1 (C24) (s_0475)  (cytoplasm)

6. ceramide transport
   ceramide-2 (C24) (s_0482) ⇌ ceramide-2 (C24) (s_0481)  (cytoplasm)

7. ceramide transport
   ceramide-4 (C24) (s_0500) ⇌ ceramide-4 (C24) (s_0499)  (cytoplasm)

8. ceramide transport
   ceramide-1 (C26) (s_0479) ⇌ ceramide-1 (C26) (s_0478)  (cytoplasm)

9. ceramide transport
   ceramide-2 (C26) (s_0485) ⇌ ceramide-2 (C26) (s_0484)  (cytoplasm)

10. ceramide transport
   ceramide-4 (C26) (s_0503) ⇌ ceramide-4 (C26) (s_0502)  (cytoplasm)

11. IPC transport
   inositol-P-ceramide A (C24) (s_0895) ⇌ inositol-P-ceramide A (C24) (s_0894)  (cytoplasm)

12. IPC transport
   inositol-P-ceramide B (C24) (s_0901) ⇌ inositol-P-ceramide B (C24) (s_0900)  (cytoplasm)

13. IPC transport
   inositol-P-ceramide B' (C24) (s_0907) ⇌ inositol-P-ceramide B' (C24) (s_0906)  (cytoplasm)

14. IPC transport
   inositol-P-ceramide C (C24) (s_0913) ⇌ inositol-P-ceramide C (C24) (s_0912)  (cytoplasm)

15. IPC transport
   inositol-P-ceramide D (C24) (s_0919) ⇌ inositol-P-ceramide D (C24) (s_0918)  (cytoplasm)

16. IPC transport
   inositol-P-ceramide A (C26) (s_0898) ⇌ inositol-P-ceramide A (C26) (s_0897)  (cytoplasm)

17. IPC transport
   inositol-P-ceramide B (C26) (s_0904) ⇌ inositol-P-ceramide B (C26) (s_0903)  (cytoplasm)

18. IPC transport
   inositol-P-ceramide B' (C26) (s_0910) ⇌ inositol-P-ceramide B' (C26) (s_0909)  (cytoplasm)

19. IPC transport
   inositol-P-ceramide C (C26) (s_0916) ⇌ inositol-P-ceramide C (C26) (s_0915)  (cytoplasm)

20. IPC transport
   inositol-P-ceramide D (C26) (s_0922) ⇌ inositol-P-ceramide D (C26) (s_0921)  (cytoplasm)

21. M(IP)2C transport
   inositol phosphomannosylinositol phosphoceramide A (C24) (s_0862) ⇌ inositol phosphomannosylinositol phosphoceramide A (C24) (s_0861)  (cytoplasm)

22. M(IP)2C transport
   inositol phosphomannosylinositol phosphoceramide B (C24) (s_0868) ⇌ inositol phosphomannosylinositol phosphoceramide B (C24) (s_0867)  (cytoplasm)

23. M(IP)2C transport
   inositol phosphomannosylinositol phosphoceramide B' (C24) (s_0874) ⇌ inositol phosphomannosylinositol phosphoceramide B' (C24) (s_0873)  (cytoplasm)

24. M(IP)2C transport
   inositol phosphomannosylinositol phosphoceramide C (C24) (s_0880) ⇌ inositol phosphomannosylinositol phosphoceramide C (C24) (s_0879)  (cytoplasm)

25. M(IP)2C transport
   inositol phosphomannosylinositol phosphoceramide D (C24) (s_0886) ⇌ inositol phosphomannosylinositol phosphoceramide D (C24) (s_0885)  (cytoplasm)

26. M(IP)2C transport
   inositol phosphomannosylinositol phosphoceramide A (C26) (s_0865) ⇌ inositol phosphomannosylinositol phosphoceramide A (C26) (s_0864)  (cytoplasm)

27. M(IP)2C transport
   inositol phosphomannosylinositol phosphoceramide B (C26) (s_0871) ⇌ inositol phosphomannosylinositol phosphoceramide B (C26) (s_0870)  (cytoplasm)

28. M(IP)2C transport
   inositol phosphomannosylinositol phosphoceramide B' (C26) (s_0877) ⇌ inositol phosphomannosylinositol phosphoceramide B' (C26) (s_0876)  (cytoplasm)

29. M(IP)2C transport
   inositol phosphomannosylinositol phosphoceramide C (C26) (s_0883) ⇌ inositol phosphomannosylinositol phosphoceramide C (C26) (s_0882)  (cytoplasm)

30. M(IP)2C transport
   inositol phosphomannosylinositol phosphoceramide D (C26) (s_0889) ⇌ inositol phosphomannosylinositol phosphoceramide D (C26) (s_0888)  (cytoplasm)

31. MIPC transport
   mannosylinositol phosphorylceramide A (C24) (s_1117) ⇌ mannosylinositol phosphorylceramide A (C24) (s_1116)  (cytoplasm)

32. MIPC transport
   mannosylinositol phosphorylceramide B (C24) (s_1123) ⇌ mannosylinositol phosphorylceramide B (C24) (s_1122)  (cytoplasm)

33. MIPC transport
   mannosylinositol phosphorylceramide B' (C24) (s_1129) ⇌ mannosylinositol phosphorylceramide B' (C24) (s_1128)  (cytoplasm)

34. MIPC transport
   mannosylinositol phosphorylceramide C (C24) (s_1135) ⇌ mannosylinositol phosphorylceramide C (C24) (s_1134)  (cytoplasm)

35. MIPC transport
   mannosylinositol phosphorylceramide D (C24) (s_1141) ⇌ mannosylinositol phosphorylceramide D (C24) (s_1140)  (cytoplasm)

36. MIPC transport
   mannosylinositol phosphorylceramide A (C26) (s_1120) ⇌ mannosylinositol phosphorylceramide A (C26) (s_1119)  (cytoplasm)

37. MIPC transport
   mannosylinositol phosphorylceramide B (C26) (s_1126) ⇌ mannosylinositol phosphorylceramide B (C26) (s_1125)  (cytoplasm)

38. MIPC transport
   mannosylinositol phosphorylceramide B' (C26) (s_1132) ⇌ mannosylinositol phosphorylceramide B' (C26) (s_1131)  (cytoplasm)

39. MIPC transport
   mannosylinositol phosphorylceramide C (C26) (s_1138) ⇌ mannosylinositol phosphorylceramide C (C26) (s_1137)  (cytoplasm)

40. MIPC transport
   mannosylinositol phosphorylceramide D (C26) (s_1144) ⇌ mannosylinositol phosphorylceramide D (C26) (s_1143)  (cytoplasm)

Subsystem: Transport [er, g]